One subsystem of AGORA2 Pseudomonas aeruginosa 18A, a genome-scale metabolic model of Pseudomonas aeruginosa 18A, version 2.01: 5 reactions and 2 genes.
Reactions are grouped by the subsystem they have in other AGORA2 strains.

- CMP-N-acetyl-beta-neuraminate(2-) + ganglioside GM1 <=> CMP + GD1b + H+ in the cytoplasm. GD1b synthase, encoded by PA18A_RS08345.
- N-Acetyl-D-galactosaminyl-1,4-beta-N-acetylneuraminyl-2,3-alpha-D- galactosyl-1,4-beta-D-glucosylceramide + CMP-N-acetyl-beta-neuraminate(2-) <=> CMP + GD2 + H+ in the cytoplasm. GD2 synthase, encoded by PA18A_RS08345.
- CMP-N-acetyl-beta-neuraminate(2-) + GT1a <=> CMP + GQ1 + H+ in the cytoplasm. GQ1 synthase, encoded by PA18A_RS08345.
- CMP-N-acetyl-beta-neuraminate(2-) + N-acetylneuraminosyl-D-galactosyl-N-acetyl-D-galactosaminyl-(N-acetylneuraminosyl)-D-galactosyl-D-glucosylceramide dianion <=> CMP + GT1b + H+ in the cytoplasm. GT1b synthase, encoded by PA18A_RS08345.
- GT1b + H2O => N-acetylneuraminate + GD1b in the cytoplasm. Sialidase, Cytosol (Neu2), encoded by WP_003113557.1. MetaNetX MNXR85310.

Subsystem: O-glycan degradation